AGORA2 Escherichia coli P0299917 4: Transport, periplasmatic (part 2 of 6)
Organism: Escherichia coli P0299917 4
1145 reactions.

reaction | equation | compartment | EC | gene rule | PMID
L-alanyl-L-aspartate transport via ABC system, periplasmatic | L-alanyl-L-aspartate [periplasm] + ATP [cytosol] + H2O [cytosol] -> ADP [cytosol] + L-alanyl-L-aspartate [cytosol] + H+ [cytosol] + phosphate [cytosol] | several | - | - | -
L-alanyl-L-glutamine diffusion extracellular to periplasm | L-alanyl-L-glutamine [extracellular space] <-> L-alanyl-L-glutamine [periplasm] | several | - | - | -
L-alanyl-L-glutamine transport via ABC system, periplasmatic | L-alanyl-L-glutamine [periplasm] + ATP [cytosol] + H2O [cytosol] -> ADP [cytosol] + L-alanyl-L-glutamine [cytosol] + H+ [cytosol] + phosphate [cytosol] | several | - | - | -
L-alanyl-L-glutamate diffusion extracellular to periplasm | L-alanyl-L-glutamate [extracellular space] <-> L-alanyl-L-glutamate [periplasm] | several | - | - | -
L-alanyl-L-glutamate transport via ABC system, periplasmatic | L-alanyl-L-glutamate [periplasm] + ATP [cytosol] + H2O [cytosol] -> ADP [cytosol] + L-alanyl-L-glutamate [cytosol] + H+ [cytosol] + phosphate [cytosol] | several | - | - | -
L-alanylglycine diffusion extracellular to periplasm | L-alanylglycine [extracellular space] <-> L-alanylglycine [periplasm] | several | - | - | -
L-alanylglycine transport via ABC system, periplasmatic | L-alanylglycine [periplasm] + ATP [cytosol] + H2O [cytosol] -> ADP [cytosol] + L-alanylglycine [cytosol] + H+ [cytosol] + phosphate [cytosol] | several | - | - | -
L-alanyl-L-histidine diffusion extracellular to periplasm | L-alanyl-L-histidine [extracellular space] <-> L-alanyl-L-histidine [periplasm] | several | - | - | -
L-alanyl-L-histidine transport via ABC system, periplasmatic | L-alanyl-L-histidine [periplasm] + ATP [cytosol] + H2O [cytosol] -> ADP [cytosol] + L-alanyl-L-histidine [cytosol] + H+ [cytosol] + phosphate [cytosol] | several | - | - | -
L-alanyl-L-leucine diffusion extracellular to periplasm | L-alanyl-L-leucine [extracellular space] <-> L-alanyl-L-leucine [periplasm] | several | - | - | -
L-alanyl-L-leucine transport via ABC system, periplasmatic | L-alanyl-L-leucine [periplasm] + ATP [cytosol] + H2O [cytosol] -> ADP [cytosol] + L-alanyl-L-leucine [cytosol] + H+ [cytosol] + phosphate [cytosol] | several | - | - | -
L-alanyl-L-threonine diffusion extracellular to periplasm | L-alanyl-L-threonine [extracellular space] <-> L-alanyl-L-threonine [periplasm] | several | - | - | -
L-alanyl-L-threonine transport via ABC system, periplasmatic | L-alanyl-L-threonine [periplasm] + ATP [cytosol] + H2O [cytosol] -> ADP [cytosol] + L-alanyl-L-threonine [cytosol] + H+ [cytosol] + phosphate [cytosol] | several | - | - | -
D-alanine diffusion extracellular to periplasm | D-alanine [extracellular space] <-> D-alanine [periplasm] | several | - | - | -
D-Alanine Transport via Proton Symport, periplasmatic | D-alanine [periplasm] + H+ [periplasm] <-> D-alanine [cytosol] + H+ [cytosol] | several | - | - | -
L-alanine diffusion extracellular to periplasm | L-alanine [extracellular space] <-> L-alanine [periplasm] | several | - | - | -
Transport of Alanine via Pat4, periplasmatic | L-alanine [periplasm] <-> L-alanine [cytosol] | several | - | - | -
L-alanine transport in via proton symport, periplasmatic | L-alanine [periplasm] + H+ [periplasm] -> L-alanine [cytosol] + H+ [cytosol] | several | - | - | -
Allantoin diffusion extracellular to periplasm | Allantoin [extracellular space] <-> Allantoin [periplasm] | several | - | - | -
Allatoin transport in via proton symport, periplasmatic | Allantoin [periplasm] + H+ [periplasm] <-> Allantoin [cytosol] + H+ [cytosol] | several | - | - | -
4-Hydroxyalprazolam Glucuronide diffusion extracellular to periplasm | 4-Hydroxyalprazolam Glucuronide [extracellular space] <-> 4-Hydroxyalprazolam Glucuronide [periplasm] | several | - | - | -
Glucuronate transport in via proton symport 4-Hydroxyalprazolam Glucuronide, periplasmatic | 4-Hydroxyalprazolam Glucuronide [periplasm] + H+ [periplasm] -> 4-Hydroxyalprazolam Glucuronide [cytosol] + H+ [cytosol] | several | - | - | -
beta-glucuronidase reaction product export 4-Hydroxyalprazolam, periplasmatic | 4-Hydroxyalprazolam [cytosol] -> 4-Hydroxyalprazolam [periplasm] | several | - | - | -
4-Hydroxyalprazolam diffusion extracellular to periplasm | 4-Hydroxyalprazolam [extracellular space] <-> 4-Hydroxyalprazolam [periplasm] | several | - | - | -
Alpha-Hydroxyalprazolam Glucuronide diffusion extracellular to periplasm | Alpha-Hydroxyalprazolam Glucuronide [extracellular space] <-> Alpha-Hydroxyalprazolam Glucuronide [periplasm] | several | - | - | -
Glucuronate transport in via proton symport Alpha-Hydroxyalprazolam Glucuronide, periplasmatic | Alpha-Hydroxyalprazolam Glucuronide [periplasm] + H+ [periplasm] -> Alpha-Hydroxyalprazolam Glucuronide [cytosol] + H+ [cytosol] | several | - | - | -
beta-glucuronidase reaction product export Alpha-Hydroxyalprazolam, periplasmatic | Alpha-Hydroxyalprazolam [cytosol] -> Alpha-Hydroxyalprazolam [periplasm] | several | - | - | -
Alpha-Hydroxyalprazolam diffusion extracellular to periplasm | Alpha-Hydroxyalprazolam [extracellular space] <-> Alpha-Hydroxyalprazolam [periplasm] | several | - | - | -
Desmethylalfentanil Glucuronide (AM14 Glucuronide) diffusion extracellular to periplasm | Desmethylalfentanil Glucuronide (AM14 Glucuronide) [extracellular space] <-> Desmethylalfentanil Glucuronide (AM14 Glucuronide) [periplasm] | several | - | - | -
Glucuronate transport in via proton symport Desmethylalfentanil Glucuronide (AM14 Glucuronide), periplasmatic | Desmethylalfentanil Glucuronide (AM14 Glucuronide) [periplasm] + H+ [periplasm] -> Desmethylalfentanil Glucuronide (AM14 Glucuronide) [cytosol] + H+ [cytosol] | several | - | - | -
beta-glucuronidase reaction product export Desmethylalfentanil (AM14), periplasmatic | Desmethylalfentanil (AM14) [cytosol] -> Desmethylalfentanil (AM14) [periplasm] | several | - | - | -
Desmethylalfentanil (AM14) diffusion extracellular to periplasm | Desmethylalfentanil (AM14) [extracellular space] <-> Desmethylalfentanil (AM14) [periplasm] | several | - | - | -
beta-glucuronidase reaction product export AM1c (cyclosporine), periplasmatic | AM1c (cyclosporine) [cytosol] -> AM1c (cyclosporine) [periplasm] | several | - | - | -
AM1c (cyclosporine) diffusion extracellular to periplasm | AM1c (cyclosporine) [extracellular space] <-> AM1c (cyclosporine) [periplasm] | several | - | - | -
AM1c-glucuronide (cyclosporine) diffusion extracellular to periplasm | AM1c-glucuronide (cyclosporine) [extracellular space] <-> AM1c-glucuronide (cyclosporine) [periplasm] | several | - | - | -
Glucuronate transport in via proton symport AM1c-glucuronide (cyclosporine), periplasmatic | AM1c-glucuronide (cyclosporine) [periplasm] + H+ [periplasm] -> AM1c-glucuronide (cyclosporine) [cytosol] + H+ [cytosol] | several | - | - | -
N-(4-Hydroxyphenyl)Propanamide Glucuronide (AM5 Glucuronide) diffusion extracellular to periplasm | N-(4-Hydroxyphenyl)Propanamide Glucuronide (AM5 Glucuronide) [extracellular space] <-> N-(4-Hydroxyphenyl)Propanamide Glucuronide (AM5 Glucuronide) [periplasm] | several | - | - | -
Glucuronate transport in via proton symport N-(4-Hydroxyphenyl)Propanamide Glucuronide (AM5 Glucuronide), periplasmatic | N-(4-Hydroxyphenyl)Propanamide Glucuronide (AM5 Glucuronide) [periplasm] + H+ [periplasm] -> N-(4-Hydroxyphenyl)Propanamide Glucuronide (AM5 Glucuronide) [cytosol] + H+ [cytosol] | several | - | - | -
beta-glucuronidase reaction product export N-(4-Hydroxyphenyl)Propanamide (AM5), periplasmatic | N-(4-Hydroxyphenyl)Propanamide (AM5) [cytosol] -> N-(4-Hydroxyphenyl)Propanamide (AM5) [periplasm] | several | - | - | -
N-(4-Hydroxyphenyl)Propanamide (AM5) diffusion extracellular to periplasm | N-(4-Hydroxyphenyl)Propanamide (AM5) [extracellular space] <-> N-(4-Hydroxyphenyl)Propanamide (AM5) [periplasm] | several | - | - | -
Desmethylnoralfentanil Glucuronide (AM6 Glucuronide) diffusion extracellular to periplasm | Desmethylnoralfentanil Glucuronide (AM6 Glucuronide) [extracellular space] <-> Desmethylnoralfentanil Glucuronide (AM6 Glucuronide) [periplasm] | several | - | - | -
Glucuronate transport in via proton symport Desmethylnoralfentanil Glucuronide (AM6 Glucuronide), periplasmatic | Desmethylnoralfentanil Glucuronide (AM6 Glucuronide) [periplasm] + H+ [periplasm] -> Desmethylnoralfentanil Glucuronide (AM6 Glucuronide) [cytosol] + H+ [cytosol] | several | - | - | -
beta-glucuronidase reaction product export Desmethylnoralfentanil (AM6), periplasmatic | Desmethylnoralfentanil (AM6) [cytosol] -> Desmethylnoralfentanil (AM6) [periplasm] | several | - | - | -
Desmethylnoralfentanil (AM6) diffusion extracellular to periplasm | Desmethylnoralfentanil (AM6) [extracellular space] <-> Desmethylnoralfentanil (AM6) [periplasm] | several | - | - | -
Carboxylamiodarone Glucuronide (M19) diffusion extracellular to periplasm | Carboxylamiodarone Glucuronide (M19) [extracellular space] <-> Carboxylamiodarone Glucuronide (M19) [periplasm] | several | - | - | -
Glucuronate transport in via proton symport Carboxylamiodarone Glucuronide (M19), periplasmatic | Carboxylamiodarone Glucuronide (M19) [periplasm] + H+ [periplasm] -> Carboxylamiodarone Glucuronide (M19) [cytosol] + H+ [cytosol] | several | - | - | -
beta-glucuronidase reaction product export Carboxylamiodarone (M12), periplasmatic | Carboxylamiodarone (M12) [cytosol] -> Carboxylamiodarone (M12) [periplasm] | several | - | - | -
Carboxylamiodarone (M12) diffusion extracellular to periplasm | Carboxylamiodarone (M12) [extracellular space] <-> Carboxylamiodarone (M12) [periplasm] | several | - | - | -
Amiodarone Glucuronide (M16) diffusion extracellular to periplasm | Amiodarone Glucuronide (M16) [extracellular space] <-> Amiodarone Glucuronide (M16) [periplasm] | several | - | - | -
Glucuronate transport in via proton symport Amiodarone Glucuronide (M16), periplasmatic | Amiodarone Glucuronide (M16) [periplasm] + H+ [periplasm] -> Amiodarone Glucuronide (M16) [cytosol] + H+ [cytosol] | several | - | - | -
beta-glucuronidase reaction product export Amiodarone, periplasmatic | Amiodarone [cytosol] -> Amiodarone [periplasm] | several | - | - | -
Amiodarone diffusion extracellular to periplasm | Amiodarone [extracellular space] <-> Amiodarone [periplasm] | several | - | - | -
Amantadine M6 Glucuronide diffusion extracellular to periplasm | Amantadine M6 Glucuronide [extracellular space] <-> Amantadine M6 Glucuronide [periplasm] | several | - | - | -
Glucuronate transport in via proton symport Amantadine M6 Glucuronide, periplasmatic | Amantadine M6 Glucuronide [periplasm] + H+ [periplasm] -> Amantadine M6 Glucuronide [cytosol] + H+ [cytosol] | several | - | - | -
beta-glucuronidase reaction product export Oxidation Product Of M3 M6, periplasmatic | Oxidation Product Of M3 M6 [cytosol] -> Oxidation Product Of M3 M6 [periplasm] | several | - | - | -
Oxidation Product Of M3 M6 diffusion extracellular to periplasm | Oxidation Product Of M3 M6 [extracellular space] <-> Oxidation Product Of M3 M6 [periplasm] | several | - | - | -
4-Aminobenzoylglycine Glucuronide diffusion extracellular to periplasm | 4-Aminobenzoylglycine Glucuronide [extracellular space] <-> 4-Aminobenzoylglycine Glucuronide [periplasm] | several | - | - | -
Glucuronate transport in via proton symport 4-Aminobenzoylglycine Glucuronide, periplasmatic | 4-Aminobenzoylglycine Glucuronide [periplasm] + H+ [periplasm] -> 4-Aminobenzoylglycine Glucuronide [cytosol] + H+ [cytosol] | several | - | - | -
beta-glucuronidase reaction product export 4-Aminobenzoylglycine, periplasmatic | 4-Aminobenzoylglycine [cytosol] -> 4-Aminobenzoylglycine [periplasm] | several | - | - | -
4-Aminobenzoylglycine diffusion extracellular to periplasm | 4-Aminobenzoylglycine [extracellular space] <-> 4-Aminobenzoylglycine [periplasm] | several | - | - | -
7-Amino Nitrozepam diffusion extracellular to periplasm | 7-Amino Nitrozepam [extracellular space] <-> 7-Amino Nitrozepam [periplasm] | several | - | - | -
L-arabinose diffusion extracellular to periplasm | L-arabinose [extracellular space] <-> L-arabinose [periplasm] | several | - | - | -
L-arabinose transport via ABC system, periplasmatic | L-arabinose [periplasm] + ATP [cytosol] + H2O [cytosol] -> ADP [cytosol] + L-arabinose [cytosol] + H+ [cytosol] + phosphate [cytosol] | several | 3.6.3.17 | - | -
Arbutin diffusion extracellular to periplasm | Arbutin [extracellular space] <-> Arbutin [periplasm] | several | - | - | -
arbutin transport via PEP:Pyr PTS, periplasmatic | Arbutin [periplasm] + Phosphoenolpyruvate [cytosol] -> Arbutin 6-phosphate [cytosol] + Pyruvate [cytosol] | several | - | - | -
L-arginine diffusion extracellular to periplasm | L-arginine [extracellular space] <-> L-arginine [periplasm] | several | - | - | -
Y+Lat2 Utilized Transport, periplasmatic | L-arginine [periplasm] + Ornithine [cytosol] <-> L-arginine [cytosol] + Ornithine [periplasm] | several | - | - | -
ornithine transport via ABC system, periplasmatic | ATP [cytosol] + H2O [cytosol] + Ornithine [periplasm] -> ADP [cytosol] + H+ [cytosol] + Ornithine [cytosol] + phosphate [cytosol] | several | 3.6.3.21 | - | -
putrescine/ornithine antiporter, periplasmatic | Ornithine [cytosol] + Putrescine [periplasm] <-> Ornithine [periplasm] + Putrescine [cytosol] | several | - | - | -
Ornithine diffusion extracellular to periplasm | Ornithine [extracellular space] <-> Ornithine [periplasm] | several | - | - | -
putrescine excretion (cytosol to extracellular), periplasmatic | Putrescine [cytosol] -> Putrescine [periplasm] | several | - | - | -
Putrescine-ABC transport, periplasmatic | ATP [cytosol] + H2O [cytosol] + Putrescine [periplasm] -> ADP [cytosol] + H+ [cytosol] + phosphate [cytosol] + Putrescine [cytosol] | several | 3.6.3.31 | - | -
putrescine transport in via proton symport, periplasmatic | H+ [periplasm] + Putrescine [periplasm] -> H+ [cytosol] + Putrescine [cytosol] | several | - | - | -
Putrescine diffusion extracellular to periplasm | Putrescine [extracellular space] <-> Putrescine [periplasm] | several | - | - | -
L-asparagine diffusion extracellular to periplasm | L-asparagine [extracellular space] <-> L-asparagine [periplasm] | several | - | - | -
L-asparagine reversible transport via proton symport, periplasmatic | L-asparagine [periplasm] + H+ [periplasm] <-> L-asparagine [cytosol] + H+ [cytosol] | several | - | - | -
arsenite diffusion extracellular to periplasm | arsenite [extracellular space] <-> arsenite [periplasm] | several | - | - | -
arsenite transport via diffusion, periplasmatic | arsenite [periplasm] <-> arsenite [cytosol] | several | - | - | -
arsenate diffusion extracellular to periplasm | arsenate [extracellular space] <-> arsenate [periplasm] | several | - | - | -
Arsenate transport via permease, periplasmatic | arsenate [periplasm] <-> arsenate [cytosol] | several | - | - | -
L-aspartate diffusion extracellular to periplasm | L-aspartate [extracellular space] <-> L-aspartate [periplasm] | several | - | - | -
L-aspartate transport via ABC system, periplasmatic | L-aspartate [periplasm] + ATP [cytosol] + H2O [cytosol] -> ADP [cytosol] + L-aspartate [cytosol] + H+ [cytosol] + phosphate [cytosol] | several | 3.6.3.21 | - | -
Aspartate transport via proton symport (2 H) irreversible, periplasmatic | L-aspartate [periplasm] + 2 H+ [periplasm] -> L-aspartate [cytosol] + 2 H+ [cytosol] | several | - | - | -
L-asparate transport via proton symport (3 H), periplasmatic | L-aspartate [periplasm] + 3 H+ [periplasm] -> L-aspartate [cytosol] + 3 H+ [cytosol] | several | - | - | -
beta-glucuronidase reaction product export atorvastatin-acid, periplasmatic | atorvastatin-acid [cytosol] -> atorvastatin-acid [periplasm] | several | - | - | -
atorvastatin-acid diffusion extracellular to periplasm | atorvastatin-acid [extracellular space] <-> atorvastatin-acid [periplasm] | several | - | - | -
atorvastatin-acyl-glucuronide / G2 diffusion extracellular to periplasm | atorvastatin-acyl-glucuronide / G2 [extracellular space] <-> atorvastatin-acyl-glucuronide / G2 [periplasm] | several | - | - | -
Glucuronate transport in via proton symport atorvastatin-acyl-glucuronide / G2, periplasmatic | atorvastatin-acyl-glucuronide / G2 [periplasm] + H+ [periplasm] -> atorvastatin-acyl-glucuronide / G2 [cytosol] + H+ [cytosol] | several | - | - | -
atorvastatin-ether-glucuronide -G1 diffusion extracellular to periplasm | atorvastatin-ether-glucuronide -G1 [extracellular space] <-> atorvastatin-ether-glucuronide -G1 [periplasm] | several | - | - | -
Glucuronate transport in via proton symport atorvastatin-ether-glucuronide -G1, periplasmatic | atorvastatin-ether-glucuronide -G1 [periplasm] + H+ [periplasm] -> atorvastatin-ether-glucuronide -G1 [cytosol] + H+ [cytosol] | several | - | - | -
atorvastatin-lactone-ether-glucuronide / G3 diffusion extracellular to periplasm | atorvastatin-lactone-ether-glucuronide / G3 [extracellular space] <-> atorvastatin-lactone-ether-glucuronide / G3 [periplasm] | several | - | - | -
Glucuronate transport in via proton symport atorvastatin-lactone-ether-glucuronide / G3, periplasmatic | atorvastatin-lactone-ether-glucuronide / G3 [periplasm] + H+ [periplasm] -> atorvastatin-lactone-ether-glucuronide / G3 [cytosol] + H+ [cytosol] | several | - | - | -
beta-glucuronidase reaction product export atorvastatin-lactone, periplasmatic | atorvastatin-lactone [cytosol] -> atorvastatin-lactone [periplasm] | several | - | - | -
atorvastatin-lactone diffusion extracellular to periplasm | atorvastatin-lactone [extracellular space] <-> atorvastatin-lactone [periplasm] | several | - | - | -
Bis-(P-Hydroxy-Phenyl)-Pyridyl-2-Methane Glucuronide diffusion extracellular to periplasm | Bis-(P-Hydroxy-Phenyl)-Pyridyl-2-Methane Glucuronide [extracellular space] <-> Bis-(P-Hydroxy-Phenyl)-Pyridyl-2-Methane Glucuronide [periplasm] | several | - | - | -
Glucuronate transport in via proton symport Bis-(P-Hydroxy-Phenyl)-Pyridyl-2-Methane Glucuronide, periplasmatic | Bis-(P-Hydroxy-Phenyl)-Pyridyl-2-Methane Glucuronide [periplasm] + H+ [periplasm] -> Bis-(P-Hydroxy-Phenyl)-Pyridyl-2-Methane Glucuronide [cytosol] + H+ [cytosol] | several | - | - | -
beta-glucuronidase reaction product export (Bis-(P-Hydroxyphenyl)-Pyridyl-2-Methane, periplasmatic | (Bis-(P-Hydroxyphenyl)-Pyridyl-2-Methane [cytosol] -> (Bis-(P-Hydroxyphenyl)-Pyridyl-2-Methane [periplasm] | several | - | - | -
(Bis-(P-Hydroxyphenyl)-Pyridyl-2-Methane diffusion extracellular to periplasm | (Bis-(P-Hydroxyphenyl)-Pyridyl-2-Methane [extracellular space] <-> (Bis-(P-Hydroxyphenyl)-Pyridyl-2-Methane [periplasm] | several | - | - | -
beta-glucuronidase reaction product export BILR 355, periplasmatic | BILR 355 [cytosol] -> BILR 355 [periplasm] | several | - | - | -
BILR 355 diffusion extracellular to periplasm | BILR 355 [extracellular space] <-> BILR 355 [periplasm] | several | - | - | -
BILR M10 diffusion extracellular to periplasm | BILR M10 [extracellular space] <-> BILR M10 [periplasm] | several | - | - | -
Glucuronate transport in via proton symport BILR M10, periplasmatic | BILR M10 [periplasm] + H+ [periplasm] -> BILR M10 [cytosol] + H+ [cytosol] | several | - | - | -
BILR M12 diffusion extracellular to periplasm | BILR M12 [extracellular space] <-> BILR M12 [periplasm] | several | - | - | -
Glucuronate transport in via proton symport BILR M12, periplasmatic | BILR M12 [periplasm] + H+ [periplasm] -> BILR M12 [cytosol] + H+ [cytosol] | several | - | - | -
beta-glucuronidase reaction product export BILR M14, periplasmatic | BILR M14 [cytosol] -> BILR M14 [periplasm] | several | - | - | -
BILR M14 diffusion extracellular to periplasm | BILR M14 [extracellular space] <-> BILR M14 [periplasm] | several | - | - | -
BILR M15 diffusion extracellular to periplasm | BILR M15 [extracellular space] <-> BILR M15 [periplasm] | several | - | - | -
Glucuronate transport in via proton symport BILR M15, periplasmatic | BILR M15 [periplasm] + H+ [periplasm] -> BILR M15 [cytosol] + H+ [cytosol] | several | - | - | -
BILR M16 diffusion extracellular to periplasm | BILR M16 [extracellular space] <-> BILR M16 [periplasm] | several | - | - | -
Glucuronate transport in via proton symport BILR M16, periplasmatic | BILR M16 [periplasm] + H+ [periplasm] -> BILR M16 [cytosol] + H+ [cytosol] | several | - | - | -
beta-glucuronidase reaction product export BILR M7, periplasmatic | BILR M7 [cytosol] -> BILR M7 [periplasm] | several | - | - | -
BILR M7 diffusion extracellular to periplasm | BILR M7 [extracellular space] <-> BILR M7 [periplasm] | several | - | - | -
Bosentan Glucuronide diffusion extracellular to periplasm | Bosentan Glucuronide [extracellular space] <-> Bosentan Glucuronide [periplasm] | several | - | - | -
Glucuronate transport in via proton symport Bosentan Glucuronide, periplasmatic | Bosentan Glucuronide [periplasm] + H+ [periplasm] -> Bosentan Glucuronide [cytosol] + H+ [cytosol] | several | - | - | -
beta-glucuronidase reaction product export Bosentan, periplasmatic | Bosentan [cytosol] -> Bosentan [periplasm] | several | - | - | -
Bosentan diffusion extracellular to periplasm | Bosentan [extracellular space] <-> Bosentan [periplasm] | several | - | - | -
Biotin diffusion extracellular to periplasm | Biotin [extracellular space] <-> Biotin [periplasm] | several | - | - | -
Biotin uptake via permease (reversible), periplasmatic | Biotin [periplasm] <-> Biotin [cytosol] | several | - | - | -
butanesulfonate diffusion extracellular to periplasm | butanesulfonate [extracellular space] <-> butanesulfonate [periplasm] | several | - | - | -
butanesulfonate transport via ABC system, periplasmatic | ATP [cytosol] + butanesulfonate [periplasm] + H2O [cytosol] -> ADP [cytosol] + butanesulfonate [cytosol] + H+ [cytosol] + phosphate [cytosol] | several | - | - | -
Benzamide transport via proton symport, periplasm | Benzamide [periplasm] + H+ [periplasm] <-> Benzamide [cytosol] + H+ [cytosol] | several | - | - | -
Benzoic Acid Glucuronide diffusion extracellular to periplasm | Benzoic Acid Glucuronide [extracellular space] <-> Benzoic Acid Glucuronide [periplasm] | several | - | - | -
Glucuronate transport in via proton symport Benzoic Acid Glucuronide, periplasmatic | Benzoic Acid Glucuronide [periplasm] + H+ [periplasm] -> Benzoic Acid Glucuronide [cytosol] + H+ [cytosol] | several | - | - | -
beta-glucuronidase reaction product export Benzoate, periplasmatic | benzoate [cytosol] -> benzoate [periplasm] | several | - | - | -
benzoate diffusion extracellular to periplasm | benzoate [extracellular space] <-> benzoate [periplasm] | several | - | - | -
chenodeoxycholate diffusion extracellular to periplasm | chenodeoxycholate [extracellular space] <-> chenodeoxycholate [periplasm] | several | - | - | -
Bile acid transport, chenodeoxycholate, periplasmatic | chenodeoxycholate [periplasm] + H+ [periplasm] <-> chenodeoxycholate [cytosol] + H+ [cytosol] | several | - | - | -
calcium(2+) diffusion extracellular to periplasm | calcium(2+) [extracellular space] <-> calcium(2+) [periplasm] | several | 3.6.3.8 | - | -
Calcium transport via proton antiport, irreversible, periplasmatic | calcium(2+) [periplasm] + H+ [cytosol] -> calcium(2+) [cytosol] + H+ [periplasm] | several | - | - | -
S-carboxy ibuprofen glucuronide diffusion extracellular to periplasm | S-carboxy ibuprofen glucuronide [extracellular space] <-> S-carboxy ibuprofen glucuronide [periplasm] | several | - | - | -
Glucuronate transport in via proton symport (in),S-carboxy ibuprofen glucuronide, periplasmatic | S-carboxy ibuprofen glucuronide [periplasm] + H+ [periplasm] -> S-carboxy ibuprofen glucuronide [cytosol] + H+ [cytosol] | several | - | - | -
beta-glucuronidase reaction product export,S-carboxy ibuprofen, periplasmatic | S-carboxy ibuprofen [cytosol] -> S-carboxy ibuprofen [periplasm] | several | - | - | -
S-carboxy ibuprofen diffusion extracellular to periplasm | S-carboxy ibuprofen [extracellular space] <-> S-carboxy ibuprofen [periplasm] | several | - | - | -
Cob(I)alamin diffusion extracellular to periplasm | Cob(I)alamin [extracellular space] <-> Cob(I)alamin [periplasm] | several | - | - | -
Cob(1)alamin transport via ABC system, periplasmatic | ATP [cytosol] + Cob(I)alamin [periplasm] + H2O [cytosol] -> ADP [cytosol] + Cob(I)alamin [cytosol] + H+ [cytosol] + phosphate [cytosol] | several | 3.6.3.33 | - | -
Cobalamin secretion, periplasmatic | Cob(I)alamin [cytosol] -> Cob(I)alamin [periplasm] | several | - | - | -
Cob(II)alamin diffusion extracellular to periplasm | Cob(II)alamin [extracellular space] <-> Cob(II)alamin [periplasm] | several | - | - | -
Cob(II)alamin transport via ABC system, periplasmatic | ATP [cytosol] + Cob(II)alamin [periplasm] + H2O [cytosol] -> ADP [cytosol] + Cob(II)alamin [cytosol] + H+ [cytosol] + phosphate [cytosol] | several | - | - | -
Carbamazepine Glucuronide diffusion extracellular to periplasm | Carbamazepine Glucuronide [extracellular space] <-> Carbamazepine Glucuronide [periplasm] | several | - | - | -
Glucuronate transport in via proton symport Carbamazepine Glucuronide, periplasmatic | Carbamazepine Glucuronide [periplasm] + H+ [periplasm] -> Carbamazepine Glucuronide [cytosol] + H+ [cytosol] | several | - | - | -
beta-glucuronidase reaction product export Carbamazepine, periplasmatic | Carbamazepine [cytosol] -> Carbamazepine [periplasm] | several | - | - | -
Carbamazepine diffusion extracellular to periplasm | Carbamazepine [extracellular space] <-> Carbamazepine [periplasm] | several | - | - | -
cadmium transport out via ABC system, periplasmatic | ATP [cytosol] + Cadmium [cytosol] + H2O [cytosol] -> ADP [cytosol] + Cadmium [periplasm] + H+ [cytosol] + phosphate [cytosol] | several | - | - | -
Cadmium diffusion extracellular to periplasm | Cadmium [extracellular space] <-> Cadmium [periplasm] | several | - | - | -
CD6168 Glucuronide diffusion extracellular to periplasm | CD6168 Glucuronide [extracellular space] <-> CD6168 Glucuronide [periplasm] | several | - | - | -
Glucuronate transport in via proton symport CD6168 Glucuronide, periplasmatic | CD6168 Glucuronide [periplasm] + H+ [periplasm] -> CD6168 Glucuronide [cytosol] + H+ [cytosol] | several | - | - | -
beta-glucuronidase reaction product export CD6168, periplasmatic | CD6168 [cytosol] -> CD6168 [periplasm] | several | - | - | -
CD6168 diffusion extracellular to periplasm | CD6168 [extracellular space] <-> CD6168 [periplasm] | several | - | - | -
cellobiose diffusion extracellular to periplasm | cellobiose [extracellular space] <-> cellobiose [periplasm] | several | - | - | -
cellobiose transport via PEPPyr PTS, periplasmatic | cellobiose [periplasm] + Phosphoenolpyruvate [cytosol] -> 6-Phospho-beta-D-glucosyl-(1,4)-D-glucose [cytosol] + Pyruvate [cytosol] | several | - | - | -
L-cysteinylglycine diffusion extracellular to periplasm | L-cysteinylglycine [extracellular space] <-> L-cysteinylglycine [periplasm] | several | - | - | -
L-cysteinylglycine transport via ABC system, periplasmatic | ATP [cytosol] + L-cysteinylglycine [periplasm] + H2O [cytosol] -> ADP [cytosol] + L-cysteinylglycine [cytosol] + H+ [cytosol] + phosphate [cytosol] | several | - | - | -
Chloramphenicol 3-Glucuronide diffusion extracellular to periplasm | Chloramphenicol 3-Glucuronide [extracellular space] <-> Chloramphenicol 3-Glucuronide [periplasm] | several | - | - | -
Glucuronate transport in via proton symport Chloramphenicol 3-Glucuronide, periplasmatic | Chloramphenicol 3-Glucuronide [periplasm] + H+ [periplasm] -> Chloramphenicol 3-Glucuronide [cytosol] + H+ [cytosol] | several | - | - | -
beta-glucuronidase reaction product export Chloramphenicol, periplasmatic | Chloramphenicol [cytosol] -> Chloramphenicol [periplasm] | several | - | - | -
Chloramphenicol diffusion extracellular to periplasm | Chloramphenicol [extracellular space] <-> Chloramphenicol [periplasm] | several | - | - | -
Cholate diffusion extracellular to periplasm | Cholate [extracellular space] <-> Cholate [periplasm] | several | - | - | -
Bile acid transport, cholate, periplasmatic | Cholate [periplasm] + H+ [periplasm] <-> Cholate [cytosol] + H+ [cytosol] | several | - | - | -
Choline diffusion extracellular to periplasm | Choline [extracellular space] <-> Choline [periplasm] | several | - | - | -
choline transport via proton symport, reversible, periplasmatic | Choline [periplasm] + H+ [periplasm] <-> Choline [cytosol] + H+ [cytosol] | several | - | - | -
Citrate diffusion extracellular to periplasm | Citrate [extracellular space] <-> Citrate [periplasm] | several | - | - | -
Citrate transport via succinate antiport, periplasmatic | Citrate [periplasm] + Succinate [cytosol] <-> Citrate [cytosol] + Succinate [periplasm] | several | - | - | -
succinate transport via proton symport (2 H), periplasmatic | 2 H+ [periplasm] + Succinate [periplasm] -> 2 H+ [cytosol] + Succinate [cytosol] | several | - | - | -
Succinate transport via diffusion, periplasmatic | Succinate [cytosol] <-> Succinate [periplasm] | several | - | - | -
Succintate transport via proton symport (3 H), periplasmatic | 3 H+ [periplasm] + Succinate [periplasm] -> 3 H+ [cytosol] + Succinate [cytosol] | several | - | - | -
Succinate diffusion extracellular to periplasm | Succinate [extracellular space] <-> Succinate [periplasm] | several | - | - | -
iron (III) dicitrate transport via ABC system, periplasmatic | ATP [cytosol] + 2 Citrate [periplasm] + Fe3+ [periplasm] + H2O [cytosol] -> ADP [cytosol] + 2 Citrate [cytosol] + Fe3+ [cytosol] + H+ [cytosol] + phosphate [cytosol] | several | - | - | -
Carboxycelecoxib Glucuronide diffusion extracellular to periplasm | Carboxycelecoxib Glucuronide [extracellular space] <-> Carboxycelecoxib Glucuronide [periplasm] | several | - | - | -
Glucuronate transport in via proton symport Carboxycelecoxib Glucuronide, periplasmatic | Carboxycelecoxib Glucuronide [periplasm] + H+ [periplasm] -> Carboxycelecoxib Glucuronide [cytosol] + H+ [cytosol] | several | - | - | -
beta-glucuronidase reaction product export Carboxycelecoxib, periplasmatic | Carboxycelecoxib [cytosol] -> Carboxycelecoxib [periplasm] | several | - | - | -
Carboxycelecoxib diffusion extracellular to periplasm | Carboxycelecoxib [extracellular space] <-> Carboxycelecoxib [periplasm] | several | - | - | -
Celecoxib Glucuronide diffusion extracellular to periplasm | Celecoxib Glucuronide [extracellular space] <-> Celecoxib Glucuronide [periplasm] | several | - | - | -
Glucuronate transport in via proton symport Celecoxib Glucuronide, periplasmatic | Celecoxib Glucuronide [periplasm] + H+ [periplasm] -> Celecoxib Glucuronide [cytosol] + H+ [cytosol] | several | - | - | -
beta-glucuronidase reaction product export Celecoxib, periplasmatic | Celecoxib [cytosol] -> Celecoxib [periplasm] | several | - | - | -
Celecoxib diffusion extracellular to periplasm | Celecoxib [extracellular space] <-> Celecoxib [periplasm] | several | - | - | -
beta-glucuronidase reaction product export Clopidogrel Carboxylic Acid, periplasmatic | Clopidogrel Carboxylic Acid [cytosol] -> Clopidogrel Carboxylic Acid [periplasm] | several | - | - | -
Clopidogrel Carboxylic Acid diffusion extracellular to periplasm | Clopidogrel Carboxylic Acid [extracellular space] <-> Clopidogrel Carboxylic Acid [periplasm] | several | - | - | -
Clopidogrel Acyl-Beta-D-Glucuronide diffusion extracellular to periplasm | Clopidogrel Acyl-Beta-D-Glucuronide [extracellular space] <-> Clopidogrel Acyl-Beta-D-Glucuronide [periplasm] | several | - | - | -
Glucuronate transport in via proton symport Clopidogrel Acyl-Beta-D-Glucuronide, periplasmatic | Clopidogrel Acyl-Beta-D-Glucuronide [periplasm] + H+ [periplasm] -> Clopidogrel Acyl-Beta-D-Glucuronide [cytosol] + H+ [cytosol] | several | - | - | -
Chloride diffusion extracellular to periplasm | Chloride [extracellular space] <-> Chloride [periplasm] | several | - | - | -
Major Facilitator(MFS) TCDB:2.A.1.14.6, periplasmatic | Chloride [periplasm] <-> Chloride [cytosol] | several | - | - | -
carbon dioxide diffusion extracellular to periplasm | CO2 [extracellular space] <-> CO2 [periplasm] | several | - | - | -
CO2 Transporter via Diffusion, periplasmatic | CO2 [periplasm] <-> CO2 [cytosol] | several | - | - | -
Co2+ diffusion extracellular to periplasm | Co2+ [extracellular space] <-> Co2+ [periplasm] | several | - | - | -
cobalt transport in/out via permease (no H+), periplasmatic | Co2+ [cytosol] <-> Co2+ [periplasm] | several | - | - | -
L-Carnitine diffusion extracellular to periplasm | L-Carnitine [extracellular space] <-> L-Carnitine [periplasm] | several | - | - | -
Carnitine/butyrobetaine antiporter, periplasmatic | L-Carnitine [periplasm] + gamma-butyrobetaine [cytosol] <-> L-Carnitine [cytosol] + gamma-butyrobetaine [periplasm] | several | - | - | -
gamma-butyrobetaine diffusion extracellular to periplasm | gamma-butyrobetaine [extracellular space] <-> gamma-butyrobetaine [periplasm] | several | - | - | -
beta-glucuronidase reaction product export cerivastatin-M1, periplasmatic | cerivastatin-M1 [cytosol] -> cerivastatin-M1 [periplasm] | several | - | - | -
cerivastatin-M1 diffusion extracellular to periplasm | cerivastatin-M1 [extracellular space] <-> cerivastatin-M1 [periplasm] | several | - | - | -
beta-glucuronidase reaction product export cerivastatin-M23, periplasmatic | cerivastatin-M23 [cytosol] -> cerivastatin-M23 [periplasm] | several | - | - | -
cerivastatin-M23 diffusion extracellular to periplasm | cerivastatin-M23 [extracellular space] <-> cerivastatin-M23 [periplasm] | several | - | - | -
cytosine diffusion extracellular to periplasm | cytosine [extracellular space] <-> cytosine [periplasm] | several | - | - | -
cytosine transport in via proton symport, periplasmatic | cytosine [periplasm] + H+ [periplasm] -> cytosine [cytosol] + H+ [cytosol] | several | - | - | -
crotonobetaine diffusion extracellular to periplasm | crotonobetaine [extracellular space] <-> crotonobetaine [periplasm] | several | - | - | -
Crotonobetaine transport, periplasmatic | crotonobetaine [cytosol] -> crotonobetaine [periplasm] | several | - | - | -
Cu2+ diffusion extracellular to periplasm | Cu2+ [extracellular space] <-> Cu2+ [periplasm] | several | - | - | -